# 2-Oxocarboxylic acid metabolism - Yersinia kristensenii
KEGG pathway yki01210
Organism: Yersinia kristensenii (Prokaryotes > Bacteria > Enterobacteria > Yersinia)
Derived from the reference map by orthology, which does not show that the pathway is active here.
Class: Pathway map

2-Oxocarboxylic acids, also called 2-oxo acids and alpha-keto acids, are the most elementary set of metabolites that includes pyruvate (2-oxopropanoate), 2-oxobutanoate, oxaloacetate (2-oxosuccinate) and 2-oxoglutarate. This diagram illustrates the architecture of chain extension and modification reaction modules for 2-oxocarboxylic acids. The chain extension module RM001 is a tricarboxylic pathway where acetyl-CoA derived carbon is used to extend the chain length by one. The chain modification modules RM002 (including RM032) and RM033, together with a reductive amination step (RC00006 or RC00036), generate basic and branched-chain amino acids, respectively. The modification module RM030 is used in the biosynthesis of glucosinolates, a class of plant secondary metabolites, for conversion to oxime followed by addition of thio-glucose moiety. Furthermore, the chain extension from 2-oxoadipate to 2-oxosuberate is followed by coenzyme B biosynthesis in methonogenic archaea.

[Valine/isoleucine biosynthesis, pyruvate => valine / 2-oxobutanoate => isoleucine (module M00019, complete in this genome)]
Step 1: Pyruvate => (S)-2-Acetolactate. (S)-2-Acetolactate + CO2 <=> 2 Pyruvate (R00226, EC 2.2.1.6). Catalysed by acetolactate synthase I/II/III large subunit: HRD70_05245, ilvI (HRD70_08210), ilvB (HRD70_15345); acetolactate synthase I/III small subunit: ilvN (HRD70_08215), ilvN (HRD70_15340); acetolactate synthase II small subunit: ilvM (HRD70_05250).
Step 2: (S)-2-Acetolactate <=> 3-Hydroxy-3-methyl-2-oxobutanoic acid (R05071, EC 1.1.1.86). Catalysed by ketol-acid reductoisomerase: ilvC (HRD70_05280).
Step 3: 3-Hydroxy-3-methyl-2-oxobutanoic acid => (R)-2,3-Dihydroxy-3-methylbutanoate. (R)-2,3-Dihydroxy-3-methylbutanoate + NADP+ <=> 3-Hydroxy-3-methyl-2-oxobutanoic acid + NADPH + H+ (R04440, EC 1.1.1.86). Catalysed by ketol-acid reductoisomerase: ilvC.
  Alternative to steps 2-3: (S)-2-Acetolactate => (R)-2,3-Dihydroxy-3-methylbutanoate. (R)-2,3-Dihydroxy-3-methylbutanoate + NADP+ <=> (S)-2-Acetolactate + NADPH + H+ (R04439, EC 1.1.1.86). Catalysed by ketol-acid reductoisomerase: ilvC.
Step 4: (R)-2,3-Dihydroxy-3-methylbutanoate => 3-Methyl-2-oxobutanoic acid. (R)-2,3-Dihydroxy-3-methylbutanoate <=> 3-Methyl-2-oxobutanoic acid + H2O (R04441, EC 4.2.1.9). Catalysed by dihydroxy-acid dehydratase: ilvD (HRD70_05260).
Step 5: 3-Methyl-2-oxobutanoic acid <=> L-Valine. L-Valine + 2-Oxoglutarate <=> 3-Methyl-2-oxobutanoic acid + L-Glutamate (R01214, EC 2.6.1.42). Catalysed by branched-chain amino acid aminotransferase: HRD70_05255.
Step 6: New starting compound: 2-Oxobutanoate => (S)-2-Aceto-2-hydroxybutanoate. Pyruvate + 2-Oxobutanoate <=> (S)-2-Aceto-2-hydroxybutanoate + CO2 (R08648, EC 2.2.1.6). Catalysed by acetolactate synthase I/II/III large subunit: HRD70_05245, ilvI, ilvB; acetolactate synthase I/III small subunit: ilvN; acetolactate synthase II small subunit: ilvM.
Step 7: (S)-2-Aceto-2-hydroxybutanoate <=> (R)-3-Hydroxy-3-methyl-2-oxopentanoate (R05069, EC 1.1.1.86). Catalysed by ketol-acid reductoisomerase: ilvC.
Step 8: (R)-3-Hydroxy-3-methyl-2-oxopentanoate => (R)-2,3-Dihydroxy-3-methylpentanoate. (R)-2,3-Dihydroxy-3-methylpentanoate + NADP+ <=> (R)-3-Hydroxy-3-methyl-2-oxopentanoate + NADPH + H+ (R05068, EC 1.1.1.86). Catalysed by ketol-acid reductoisomerase: ilvC.
Step 9: (R)-2,3-Dihydroxy-3-methylpentanoate => (S)-3-Methyl-2-oxopentanoic acid. (R)-2,3-Dihydroxy-3-methylpentanoate <=> (S)-3-Methyl-2-oxopentanoic acid + H2O (R05070, EC 4.2.1.9). Catalysed by dihydroxy-acid dehydratase: ilvD.
Step 10: (S)-3-Methyl-2-oxopentanoic acid <=> L-Isoleucine. L-Isoleucine + 2-Oxoglutarate <=> (S)-3-Methyl-2-oxopentanoic acid + L-Glutamate (R02199, EC 2.6.1.42). Catalysed by branched-chain amino acid aminotransferase: HRD70_05255.

[Citrate cycle, first carbon oxidation, oxaloacetate => 2-oxoglutarate (module M00010, complete in this genome)]
Step 1: Oxaloacetate + Acetyl-CoA => Citrate. Citrate + CoA <=> Acetyl-CoA + H2O + Oxaloacetate (R00351, EC 2.3.3.1). Catalysed by citrate synthase: HRD70_19705.
Step 2: Citrate => Isocitrate. Citrate <=> cis-Aconitate + H2O (R01325, EC 4.2.1.3). Catalysed by aconitate hydratase: acnA (HRD70_15795); aconitate hydratase 2 / 2-methylisocitrate dehydratase: acnB (HRD70_08420). Then: Isocitrate <=> cis-Aconitate + H2O (R01900, EC 4.2.1.3). Catalysed by aconitate hydratase: acnA; aconitate hydratase 2 / 2-methylisocitrate dehydratase: acnB. Alternatively: Citrate <=> Isocitrate (R01324, EC 4.2.1.3). Catalysed by aconitate hydratase: acnA; aconitate hydratase 2 / 2-methylisocitrate dehydratase: acnB.
Step 3: Isocitrate => 2-Oxoglutarate. Isocitrate + NADP+ <=> Oxalosuccinate + NADPH + H+ (R01899, EC 1.1.1.42). Catalysed by isocitrate dehydrogenase: icd (HRD70_13550). Then: Oxalosuccinate <=> 2-Oxoglutarate + CO2 (R00268, EC 1.1.1.42). Catalysed by isocitrate dehydrogenase: icd. Alternatively: Isocitrate + NADP+ <=> 2-Oxoglutarate + CO2 + NADPH + H+ (R00267, EC 1.1.1.42). Catalysed by isocitrate dehydrogenase: icd.

[Ornithine biosynthesis, glutamate => ornithine (module M00028, complete in this genome)]
Step 1: L-Glutamate => N-Acetyl-L-glutamate. Acetyl-CoA + L-Glutamate <=> CoA + N-Acetyl-L-glutamate (R00259, EC 2.3.1.1). Catalysed by amino-acid N-acetyltransferase: argA (HRD70_00125).
Step 2: N-Acetyl-L-glutamate => N-Acetyl-L-glutamate 5-phosphate. ATP + N-Acetyl-L-glutamate <=> ADP + N-Acetyl-L-glutamate 5-phosphate (R02649, EC 2.7.2.8). Catalysed by acetylglutamate kinase: argB (HRD70_05100).
Step 3: N-Acetyl-L-glutamate 5-phosphate => N-Acetyl-L-glutamate 5-semialdehyde. N-Acetyl-L-glutamate 5-semialdehyde + Orthophosphate + NADP+ <=> N-Acetyl-L-glutamate 5-phosphate + NADPH + H+ (R03443, EC 1.2.1.38). Catalysed by N-acetyl-gamma-glutamyl-phosphate reductase: argC (HRD70_05095).
Step 4: N-Acetyl-L-glutamate 5-semialdehyde => N-Acetylornithine. N-Acetylornithine + 2-Oxoglutarate <=> N-Acetyl-L-glutamate 5-semialdehyde + L-Glutamate (R02283, EC 2.6.1.11). Catalysed by acetylornithine/N-succinyldiaminopimelate aminotransferase: HRD70_03230.
Step 5: N-Acetylornithine => L-Ornithine. N-Acetylornithine + H2O <=> Acetate + L-Ornithine (R00669, EC 3.5.1.16). Catalysed by acetylornithine deacetylase: argE (HRD70_05090).

[Leucine biosynthesis, 2-oxoisovalerate => 2-oxoisocaproate (module M00432, complete in this genome)]
Step 1: 3-Methyl-2-oxobutanoic acid + Acetyl-CoA => alpha-Isopropylmalate. alpha-Isopropylmalate + CoA <=> Acetyl-CoA + 3-Methyl-2-oxobutanoic acid + H2O (R01213, EC 2.3.3.13). Catalysed by 2-isopropylmalate synthase: leuA (HRD70_01025), leuA (HRD70_08190).
Step 2: alpha-Isopropylmalate => (2R,3S)-3-Isopropylmalate. alpha-Isopropylmalate <=> 2-Isopropylmaleate + H2O (R03968, EC 4.2.1.33). Catalysed by 3-isopropylmalate/(R)-2-methylmalate dehydratase large subunit: leuC (HRD70_08180); 3-isopropylmalate/(R)-2-methylmalate dehydratase small subunit: leuD (HRD70_08175). Then: (2R,3S)-3-Isopropylmalate <=> 2-Isopropylmaleate + H2O (R04001, EC 4.2.1.33). Catalysed by 3-isopropylmalate/(R)-2-methylmalate dehydratase large subunit: leuC; 3-isopropylmalate/(R)-2-methylmalate dehydratase small subunit: leuD.
Step 3: (2R,3S)-3-Isopropylmalate => 4-Methyl-2-oxopentanoate. (2R,3S)-3-Isopropylmalate + NAD+ <=> (2S)-2-Isopropyl-3-oxosuccinate + NADH + H+ (R04426, EC 1.1.1.85). Catalysed by 3-isopropylmalate dehydrogenase: leuB (HRD70_08185). Then: 4-Methyl-2-oxopentanoate + CO2 <=> (2S)-2-Isopropyl-3-oxosuccinate (R01652). Non-enzymatic.

[Pyruvate oxidation, pyruvate => acetyl-CoA (module M00307, complete in this genome)]
Step 1: Pyruvate + Thiamin diphosphate => 2-(alpha-Hydroxyethyl)thiamine diphosphate. Pyruvate + Thiamin diphosphate <=> 2-(alpha-Hydroxyethyl)thiamine diphosphate + CO2 (R00014, EC 1.2.4.1, 2.2.1.6). Catalysed by pyruvate dehydrogenase E1 component: aceE (HRD70_08390); acetolactate synthase I/II/III large subunit: HRD70_05245, ilvI, ilvB; acetolactate synthase I/III small subunit: ilvN; acetolactate synthase II small subunit: ilvM.
Step 2: 2-(alpha-Hydroxyethyl)thiamine diphosphate + Enzyme N6-(lipoyl)lysine <=> [Dihydrolipoyllysine-residue acetyltransferase] S-acetyldihydrolipoyllysine + Thiamin diphosphate (R03270, EC 1.2.4.1). Catalysed by pyruvate dehydrogenase E1 component: aceE.
Step 3: [Dihydrolipoyllysine-residue acetyltransferase] S-acetyldihydrolipoyllysine => Acetyl-CoA + Enzyme N6-(dihydrolipoyl)lysine. Acetyl-CoA + Enzyme N6-(dihydrolipoyl)lysine <=> CoA + [Dihydrolipoyllysine-residue acetyltransferase] S-acetyldihydrolipoyllysine (R02569, EC 2.3.1.12). Catalysed by pyruvate dehydrogenase E2 component (dihydrolipoyllysine-residue acetyltransferase): aceF (HRD70_08395).
  Alternative to steps 1-3: Pyruvate => Acetyl-CoA. Pyruvate + CoA + NAD+ <=> Acetyl-CoA + CO2 + NADH + H+ (R00209, EC 1.2.1.104). Catalysed by pyruvate dehydrogenase E1 component: aceE; dihydrolipoyl dehydrogenase: HRD70_05145, lpdA (HRD70_08400); pyruvate dehydrogenase E2 component (dihydrolipoyllysine-residue acetyltransferase): aceF. Alternatively: 2 Reduced ferredoxin + Acetyl-CoA + CO2 + 2 H+ <=> 2 Oxidized ferredoxin + Pyruvate + CoA (R01196, EC 1.2.7.1). Catalysed by pyruvate-ferredoxin/flavodoxin oxidoreductase: nifJ (HRD70_15140). Alternatively: Pyruvate + CoA + Oxidized flavodoxin <=> Acetyl-CoA + CO2 + Reduced flavodoxin (R10866, EC 1.2.8.1). Catalysed by pyruvate-ferredoxin/flavodoxin oxidoreductase: nifJ.
Step 4: Enzyme N6-(dihydrolipoyl)lysine => Enzyme N6-(lipoyl)lysine. Enzyme N6-(dihydrolipoyl)lysine + NAD+ <=> Enzyme N6-(lipoyl)lysine + NADH + H+ (R07618, EC 1.8.1.4). Catalysed by dihydrolipoyl dehydrogenase: HRD70_05145, lpdA.

[Isoleucine biosynthesis, pyruvate => 2-oxobutanoate (module M00535, partly present)]
Step 1: Pyruvate => (R)-2-Methylmalate. Reaction R07399. No gene is listed for this step.
Step 2: (R)-2-Methylmalate => 2-Methylmaleate. (R)-2-Methylmalate <=> 2-Methylmaleate + H2O (R03896, EC 4.2.1.35). Catalysed by 3-isopropylmalate/(R)-2-methylmalate dehydratase large subunit: leuC; 3-isopropylmalate/(R)-2-methylmalate dehydratase small subunit: leuD.
Step 3: 2-Methylmaleate => D-erythro-3-Methylmalate. 2-Methylmaleate + H2O <=> D-erythro-3-Methylmalate (R03898, EC 4.2.1.35). Catalysed by 3-isopropylmalate/(R)-2-methylmalate dehydratase large subunit: leuC; 3-isopropylmalate/(R)-2-methylmalate dehydratase small subunit: leuD.
Step 4: D-erythro-3-Methylmalate => 2-Oxobutanoate. 2-Oxobutanoate + CO2 + NADH + H+ <=> D-erythro-3-Methylmalate + NAD+ (R00994, EC 1.1.1.85). Catalysed by 3-isopropylmalate dehydrogenase: leuB.

[Further reactions]
  L-Aspartate => 4-Phospho-L-aspartate. ATP + L-Aspartate <=> ADP + 4-Phospho-L-aspartate (R00480, EC 2.7.2.4). Catalysed by aspartate kinase: lysC (HRD70_02560).
  4-Phospho-L-aspartate => L-Aspartate 4-semialdehyde. L-Aspartate 4-semialdehyde + Orthophosphate + NADP+ <=> 4-Phospho-L-aspartate + NADPH + H+ (R02291, EC 1.2.1.11). Catalysed by aspartate-semialdehyde dehydrogenase: asd (HRD70_03510).
  2-Oxoglutarate <=> L-Glutamate. L-Alanine + 2-Oxoglutarate <=> Pyruvate + L-Glutamate (R00258, EC 2.6.1.2). Catalysed by alanine-synthesizing transaminase: HRD70_11615.
  Links 2-Oxoglutarate + L-Phenylalanine and L-Glutamate + Phenylpyruvate. L-Phenylalanine + 2-Oxoglutarate <=> Phenylpyruvate + L-Glutamate (R00694, EC 2.6.1.1). Catalysed by aspartate aminotransferase: HRD70_12680.
  Links 2-Oxoglutarate + L-Tyrosine and L-Glutamate + 3-(4-Hydroxyphenyl)pyruvate. L-Tyrosine + 2-Oxoglutarate <=> 3-(4-Hydroxyphenyl)pyruvate + L-Glutamate (R00734, EC 2.6.1.1). Catalysed by aspartate aminotransferase: HRD70_12680.
  2-Oxoglutarate => Succinyl-CoA. 2-Oxoglutarate + CoA + NAD+ <=> Succinyl-CoA + CO2 + NADH + H+ (R08549, EC 1.2.1.105). Catalysed by 2-oxoglutarate dehydrogenase E1 component: sucA (HRD70_19680); dihydrolipoyl dehydrogenase: HRD70_05145, lpdA; 2-oxoglutarate dehydrogenase E2 component (dihydrolipoamide succinyltransferase): odhB (HRD70_19675).
  2-Oxoadipate => Glutaryl-CoA. 2-Oxoadipate + CoA + NAD+ <=> Glutaryl-CoA + CO2 + NADH + H+ (R01933, EC 1.2.1.-). Catalysed by dihydrolipoyl dehydrogenase: HRD70_05145, lpdA; 2-oxoglutarate dehydrogenase E2 component (dihydrolipoamide succinyltransferase): odhB.
  3-Methyl-2-oxobutanoic acid => 2-Methylpropanoyl-CoA. 3-Methyl-2-oxobutanoic acid + CoA + NAD+ <=> 2-Methylpropanoyl-CoA + CO2 + NADH + H+ (R01210, EC 1.2.1.25). Catalysed by dihydrolipoyl dehydrogenase: HRD70_05145, lpdA.
  2-Oxobutanoate <=> (S)-2-Aminobutanoate. (S)-2-Aminobutanoate + 2-Oxoglutarate <=> 2-Oxobutanoate + L-Glutamate (R10991, EC 2.6.1.42). Catalysed by branched-chain amino acid aminotransferase: HRD70_05255.
  (S)-3-Methyl-2-oxopentanoic acid => (S)-2-Methylbutanoyl-CoA. (S)-3-Methyl-2-oxopentanoic acid + CoA + NAD+ <=> (S)-2-Methylbutanoyl-CoA + CO2 + NADH + H+ (R03171, EC 1.2.1.25). Catalysed by dihydrolipoyl dehydrogenase: HRD70_05145, lpdA.
  Oxaloacetate <=> L-Aspartate. L-Aspartate + 2-Oxoglutarate <=> Oxaloacetate + L-Glutamate (R00355, EC 2.6.1.1). Catalysed by aspartate aminotransferase: HRD70_12680.
  alpha-Isopropylmalate => (2R,3S)-3-Isopropylmalate. (2R,3S)-3-Isopropylmalate <=> alpha-Isopropylmalate (R10170, EC 4.2.1.33). Catalysed by 3-isopropylmalate/(R)-2-methylmalate dehydratase large subunit: leuC; 3-isopropylmalate/(R)-2-methylmalate dehydratase small subunit: leuD.
  (2R,3S)-3-Isopropylmalate => 4-Methyl-2-oxopentanoate. (2R,3S)-3-Isopropylmalate + NAD+ <=> 4-Methyl-2-oxopentanoate + CO2 + NADH + H+ (R10052, EC 1.1.1.85). Catalysed by 3-isopropylmalate dehydrogenase: leuB.
  4-Methyl-2-oxopentanoate <=> L-Leucine. L-Leucine + 2-Oxoglutarate <=> 4-Methyl-2-oxopentanoate + L-Glutamate (R01090, EC 2.6.1.42). Catalysed by branched-chain amino acid aminotransferase: HRD70_05255.
  4-Methyl-2-oxopentanoate => 3-Methylbutanoyl-CoA. 4-Methyl-2-oxopentanoate + CoA + NAD+ <=> 3-Methylbutanoyl-CoA + CO2 + NADH + H+ (R01651, EC 1.2.1.25). Catalysed by dihydrolipoyl dehydrogenase: HRD70_05145, lpdA.
  2-(2'-Methylthio)ethylmalic acid <=> 3-(2'-Methylthio)ethylmalic acid (R08620, EC 4.2.1.170). Catalysed by 3-isopropylmalate/(R)-2-methylmalate dehydratase large subunit: leuC.
  Links 2-Oxo-5-methylthiopentanoic acid and Homomethionine. 2-Oxo-5-methylthiopentanoic acid + L-Amino acid <=> Homomethionine + 2-Oxo acid (R08622, EC 2.6.1.-). Catalysed by branched-chain amino acid aminotransferase: HRD70_05255.
  2-(3'-Methylthio)propylmalic acid <=> 3-(3'-Methylthio)propylmalic acid (R08624, EC 4.2.1.170). Catalysed by 3-isopropylmalate/(R)-2-methylmalate dehydratase large subunit: leuC.
  Links 2-Oxo-6-methylthiohexanoic acid and Dihomomethionine. 2-Oxo-6-methylthiohexanoic acid + L-Amino acid <=> Dihomomethionine + 2-Oxo acid (R08626, EC 2.6.1.-). Catalysed by branched-chain amino acid aminotransferase: HRD70_05255.
  2-(4'-Methylthio)butylmalic acid <=> 3-(4'-Methylthio)butylmalic acid (R08628, EC 4.2.1.170). Catalysed by 3-isopropylmalate/(R)-2-methylmalate dehydratase large subunit: leuC.
  2-(5'-Methylthio)pentylmalic acid <=> 3-(5'-Methylthio)pentylmalic acid (R08634, EC 4.2.1.170). Catalysed by 3-isopropylmalate/(R)-2-methylmalate dehydratase large subunit: leuC.
  2-(6'-Methylthio)hexylmalic acid <=> 3-(6'-Methylthio)hexylmalic acid (R08641, EC 4.2.1.170). Catalysed by 3-isopropylmalate/(R)-2-methylmalate dehydratase large subunit: leuC.
  2-(7'-Methylthio)heptylmalic acid <=> 3-(7'-Methylthio)heptylmalic acid (R08645, EC 4.2.1.170). Catalysed by 3-isopropylmalate/(R)-2-methylmalate dehydratase large subunit: leuC.

[Modules complete in this genome]
  Valine/isoleucine biosynthesis, pyruvate => valine / 2-oxobutanoate => isoleucine (M00019)
  Ornithine biosynthesis, glutamate => ornithine (M00028)
  Citrate cycle, first carbon oxidation, oxaloacetate => 2-oxoglutarate (M00010)
  Citrate cycle, second carbon oxidation, 2-oxoglutarate => oxaloacetate (M00011)
  Leucine biosynthesis, 2-oxoisovalerate => 2-oxoisocaproate (M00432)
  Pyruvate oxidation, pyruvate => acetyl-CoA (M00307)

[Related pathways]
  Citrate cycle (TCA cycle); Arginine biosynthesis; Alanine, aspartate and glutamate metabolism; Glycine, serine and threonine metabolism; Cysteine and methionine metabolism; Valine, leucine and isoleucine biosynthesis; Lysine biosynthesis; Lysine degradation; Pyruvate metabolism; Propanoate metabolism; Methane metabolism
